One subsystem of AGORA2 Escherichia coli KTE8, a genome-scale metabolic model of Escherichia coli KTE8, version 2.01: 15 reactions and 22 genes.

- S-Alkyl-L-cysteine S-oxide <=> 2-aminoacrylic acid + Alkyl sulfenate in the cytosol. S-Alkyl-L-cysteine S-oxide alkyl-sulfenate-lyase, encoded by WCI_RS07665 or WP_001357669.1.
- Menaquinol 8 + Phosphoadenosine phosphosulfate => 2 proton + Menaquinone 8 + adenosine 3,5-bismonophosphate(4-) + Sulfite in the cytosol. Adenosine phosphosulfate reductase (Menaquinol) (EC 1.8.4.8), encoded by 1169328.3.2966_12.peg.
- alpha-D-Glucosyl-1,6-alpha-D-glucosyl-1,6-alpha-D-glucosyl-1,3-1-O- alkyl-2-O-acylglycerol + Phosphoadenosine phosphosulfate <=> 6-Sulfo-alpha-D-glucosyl-1,6-alpha-D-glucosyl-1,6-alpha-D-glucosyl- 1,3-1-O-alkyl-2-O-acylglycerol + proton + adenosine 3,5-bismonophosphate(4-) in the cytosol. 3-Phosphoadenylylsulfate:triglucosyl-1-O-alkyl-2-O-acylglycerol 6-sulfotransferase, encoded by WP_000459872.1.
- 5 proton + 3 Nicotinamide adenine dinucleotide phosphate - reduced + Sulfite => 3 Water + Hydrogen sulfide + 3 Nicotinamide adenine dinucleotide phosphate in the cytosol. sulfite reductase (NADPH2) (EC 1.8.1.2), encoded by 1169328.3.2967_14.peg or 1169328.3.2968_15.peg.
- 2 Reduced glutathione + thiosulfate(2-) <=> Oxidized glutathione + Hydrogen sulfide + Sulfite in the cytosol. Thiosulfate thiol sulfurtransferase, encoded by WP_000144584.1.
- hydrogen cyanide + thiosulfate(2-) <=> proton + Sulfite + thiocyanate in the cytosol. Thiosulfate Sulfurtransferase (EC 2.8.1.1), encoded by WCI_RS05575.
- 2 Aryl thiol + Hydroperoxide <=> Water + alcohol + Oxidized thiol-containing reductant (R-S-S-R) in the cytosol. thiol-containing-reductant:hydroperoxide oxidoreductase, encoded by WP_001068682.1.
- Acetoacetate + Coenzyme M + Nicotinamide adenine dinucleotide phosphate <=> Carbon dioxide + Nicotinamide adenine dinucleotide phosphate - reduced + 2-(2-Oxopropylthio)ethanesulfonate in the cytosol. 2-mercaptoethanesulfonate,acetoacetate:NADP+ oxidoreductase, encoded by WP_000537432.1.
- Water + S-Methyl-3-phospho-1-thio-D-glycerate <=> proton + S-Methyl-1-thio-D-glycerate + hydrogenphosphate in the cytosol. S-Methyl-3-phospho-1-thio-D-glycerate phosphohydrolase, encoded by WP_001031711.1 or WCI_RS05765.
- hydrogenphosphate + Sulfoacetaldehyde => Acetyl phosphate + proton + Sulfite in the cytosol. Sulfoacetaldehyde acetyltransferase (EC 2.3.3.15), encoded by WCI_RS21295 or WP_001285909.1.
- ATP + GTP + Water + sulfate => 5-adenylyl sulfate(2-) + GDP + hydrogenphosphate + Diphosphate in the cytosol. Sulfate adenyltransferase (EC 2.7.7.4), encoded by (WCI_RS09540 or WP_000372396.1) and WCI_RS09545.
- 2-Oxoglutarate + O2 + Taurine => Aminoacetaldehyde + Carbon dioxide + proton + Sulfite + Succinate in the cytosol. Taurine dioxygenase (EC 1.14.11.17), encoded by WCI_RS21190.
- Reduced FMN + O2 + Taurine => Aminoacetaldehyde + FMN + Water + proton + Sulfite in the cytosol. FMN-dependent monooxygenase taurine, encoded by WCI_RS18690 or WP_000055997.1.
- Water + Phosphoadenosine phosphosulfate + Reduced thioredoxin => AMP + 2 proton + hydrogenphosphate + Sulfite + Oxidized thioredoxin in the cytosol. AMP,sulfite:thioredoxin-disulfide oxidoreductase(adenosine-5-phosphosulfate-forming) (EC 1.8.4.10), encoded by unknown gene and WCI_RS09525.
- proton + Nicotinamide adenine dinucleotide phosphate - reduced + Oxidized thioredoxin <=> Nicotinamide adenine dinucleotide phosphate + Reduced thioredoxin in the cytosol. Thioredoxin reductase (EC 1.8.1.9), encoded by WCI_RS18905.

Subsystem: Sulfur metabolism